De Novo Triacylglycerol Biosynthesis TG(18:3(6Z,9Z,12Z)/22:1(13Z)/22:1(13Z)) (SMP0075785, PW076801)

Organism: Bos taurus
Category: Metabolic

Reactions and transport:
1. NADH + Dihydroxyacetone phosphate + Hydrogen Ion => NAD + Glycerol 3-phosphate; enzyme: Glycerol-3-phosphate dehydrogenase [NAD(+)], cytoplasmic (GPD1)
2. gamma-Linolenoyl-CoA + Glycerol 3-phosphate => Coenzyme A + LPA(18:3(6Z,9Z,12Z)/0:0); enzyme: Dihydroxyacetone phosphate acyltransferase (GNPAT)
3. Transport: LPA(18:3(6Z,9Z,12Z)/0:0) [Mitochondrial Outer Membrane] => LPA(18:3(6Z,9Z,12Z)/0:0) [Endoplasmic Reticulum Membrane]
4. LPA(18:3(6Z,9Z,12Z)/0:0) + Erucoyl-CoA => Coenzyme A + PA(18:3(6Z,9Z,12Z)/22:1(13Z)); enzyme: 1-acyl-sn-glycerol-3-phosphate acyltransferase alpha (AGPAT1)
5. Water + PA(18:3(6Z,9Z,12Z)/22:1(13Z)) => DG(18:3(6Z,9Z,12Z)/22:1(13Z)/0:0) + Phosphate; enzyme: Lipin 1 (LPIN1)
6. DG(18:3(6Z,9Z,12Z)/22:1(13Z)/0:0) + Erucoyl-CoA => Coenzyme A + TG(18:3(6Z,9Z,12Z)/22:1(13Z)/22:1(13Z)); enzyme: Diacylglycerol O-acyltransferase 1 (DGAT1)

Linked pathways:
Glycolysis via Dihydroxyacetone phosphate

Proteins:
Glycerol-3-phosphate dehydrogenase [NAD(+)], cytoplasmic (GPD1, Q5EA88); Dihydroxyacetone phosphate acyltransferase (GNPAT, A4IF87); Lipin 1 (LPIN1, E1BPE8); Diacylglycerol O-acyltransferase 1 (DGAT1, Q8MK44); 1-acyl-sn-glycerol-3-phosphate acyltransferase alpha (AGPAT1, Q95JH2)

Metabolites:
Coenzyme A; DG(18:3(6Z,9Z,12Z)/22:1(13Z)/0:0); Dihydroxyacetone phosphate; Erucoyl-CoA; Glycerol 3-phosphate; Hydrogen Ion; LPA(18:3(6Z,9Z,12Z)/0:0); NAD; NADH; PA(18:3(6Z,9Z,12Z)/22:1(13Z)); Phosphate; TG(18:3(6Z,9Z,12Z)/22:1(13Z)/22:1(13Z)); Water; gamma-Linolenoyl-CoA

Summary:
A triglyceride (TG, triacylglycerol, TAG, or triacylglyceride) is an ester derived from glycerol and three fatty acids. Triglycerides are the main constituents of body fat in humans and other animals, as well as vegetable fat. They are also present in the blood to enable the bidirectional transference of adipose fat and blood glucose from the liver, and are a major component of human skin oils (Wikipedia). De novo biosynthesis of triglycerides is also known as the phosphatidic acid pathway, and it is mainly associated with the liver and adipose tissue. All membrane-localized enzymes are coloured dark green in the image. First, dihydroxyacetone phosphate (or glycerone phosphate) from glycolysis is used by the cytosolic enzyme glycerol-3-phosphate dehydrogenase [NAD(+)] to synthesize sn-glycerol 3-phosphate. Second, the mitochondrial outer membrane enzyme glycerol-3-phosphate acyltransferase esterifies an acyl-group to the sn-1 position of sn-glycerol 3-phosphate to form 1-acyl-sn-glycerol 3-phosphate (lysophosphatidic acid or LPA). The next three steps are localized to the endoplasmic reticulum membrane. The enzyme 1-acyl-sn-glycerol-3-phosphate acyltransferase converts LPA into phosphatidic acid (1,2-diacyl-sn-glycerol 3-phosphate) by esterifying an acyl-group to the sn-2 position of the glycerol backbone. Next, magnesium-dependent phosphatidate phosphatase catalyzes the conversion of phosphatidic acid into diacylglycerol. Last, the enzyme diacylglycerol O-acyltransferase synthesizes triacylglycerol from diacylglycerol and a fatty acyl-CoA.

References:
PMID 8944226